One subsystem of Model Exported from COBRA Toolbox (emilpaulitz/PCM), a genome-scale metabolic model of an organism or community that the file does not name: 4 reactions and 1 gene.

- H2O, water + L-Arginine + 0.00931979 prot_Q9ZPF5 → L-Ornithine + Urea in the chloroplast. L-arginine amidinohydrolase (EC 3.5.3.1), encoded by At4g08870. Rhea 20569, 20570; KEGG R00551; MetaNetX MNXR95945. Imported from aragem model, gpr from Uniprot
- L-Ornithine + Urea + 0.00931979 prot_Q9ZPF5 → H2O, water + L-Arginine in the chloroplast. L-arginine amidinohydrolase (reversible) (EC 3.5.3.1), encoded by At4g08870. Rhea 20569, 20570; KEGG R00551; MetaNetX MNXR95945. Imported from aragem model, gpr from Uniprot
- alpha-Ketoglutarate, 2-Oxoglutarate + L-Ornithine + H+, proton + 0.447034 prot_standard → Glutamate + L-glutamic in the chloroplast. L-ornithine:2-oxo-acid aminotransferase (EC 2.6.1.13), no gene assigned. Rhea 25160, 25161; KEGG R00667; MetaNetX MNXR102220. Evidence and GPR from Uniprot or BRENDA
- Glutamate + L-glutamic + 0.447034 prot_standard → alpha-Ketoglutarate, 2-Oxoglutarate + L-Ornithine + H+, proton in the chloroplast. L-ornithine:2-oxo-acid aminotransferase (reversible) (EC 2.6.1.13), no gene assigned. Rhea 25160, 25161; KEGG R00667; MetaNetX MNXR102220. Evidence and GPR from Uniprot or BRENDA

Subsystem: MetaCyc:L-arginine degradation I (arginase pathway)